Generated by homology with MetaCyc database (JunGeng/Microbiota-D3): lipoate biosynthesis and incorporation (yeast)
Organism: Hoylesella buccalis ATCC 35310
3 reactions and 1 gene.

- 2 Reduced-2Fe-2S-Ferredoxins + 2 S-Adenosyl-L-methionine + 2 S-sulfanyl-[sulfur acceptor] + a [pyruvate dehydrogenase E2 protein] N6-octanoyl-L-lysine → 2 5'-deoxyadenosine + 2 L-methionine + 2 Oxidized-2Fe-2S-Ferredoxins + Pyruvate-dehydrogenase-lipoate + 2 Unsulfurated-Sulfur-Acceptors in the system. lipoyl synthase (EC 2.8.1.8), encoded by WP_004351006.1. PMID 23960015.
- N(6)-octanoyl-L-lysine residue + 2 Reduced-2Fe-2S-Ferredoxins + 2 S-Adenosyl-L-methionine + 2 S-sulfanyl-[sulfur acceptor] → 2 5'-deoxyadenosine + 2 L-methionine + 2 Oxidized-2Fe-2S-Ferredoxins + PROTEIN-LIPOYLLYSINE + 2 Unsulfurated-Sulfur-Acceptors in the system. lipoyl synthase (EC 2.8.1.8), encoded by WP_004351006.1. PMID 23960015.
- 2 Reduced-2Fe-2S-Ferredoxins + 2 S-Adenosyl-L-methionine + 2 S-sulfanyl-[sulfur acceptor] + a [2-oxoglutarate-dehydrogenase E2 protein] N6-octanoyl-L-lysine → 2 5'-deoxyadenosine + 2 L-methionine + 2 Oxidized-2Fe-2S-Ferredoxins + Oxo-glutarate-dehydrogenase-lipoyl + 2 Unsulfurated-Sulfur-Acceptors in the system. lipoyl synthase (EC 2.8.1.8), encoded by WP_004351006.1. PMID 23960015.